Redox Metabolism in an organism or community that the file does not name
Subsystem of SRR9274966.asm1 (Gibbons-Lab/2021_microbiome_course_data), a genome-scale metabolic model of an organism or community that the file does not name. It holds 5 reactions and 5 genes.
The model file names no subsystems; reactions are grouped by the subsystem or pathway that their identifiers have in BiGG, VMH, KEGG or MetaCyc, so a group may be only a fragment of its pathway.

1. Aldehyde dehydrogenase  formaldehyde  NAD, EC 1.2.1.46
   Formaldehyde + H2O + NAD+ → Formate + 2 H+ + NADH  (cytosol)
   Genes: k141_28_111 or k141_28_146 or k141_54_194

2. FORMCOAL
   ATP + CoA + Formate ⇌ AMP + Formyl-CoA(4-) + Diphosphate  (cytosol)

3. Formyl coa hydrolase, EC 3.1.2.10
   Formyl-CoA(4-) + H2O → CoA + Formate + H+  (cytosol)
   Genes: k141_14_39

4. CMCBTFL
   Carboxymycobactin T (R=8 carbon, final carbon is carboxyl group) [cytosol] + Iron (Fe3+) [extracellular space] → Iron(III) chelated carboxymycobactin T (R=8 carbon, final carbon is carboxyl group) [cytosol]
   Genes: k141_64_28

5. CMCBTFU
   Iron(III) chelated carboxymycobactin T (R=8 carbon, final carbon is carboxyl group) → Carboxymycobactin T (R=8 carbon, final carbon is carboxyl group) + Iron (Fe3+) + H+  (cytosol)
   Genes: k141_64_28